Biosynthesis of secondary metabolites - Bordetella bronchiseptica MO149 (part 3 of 3)
KEGG pathway bbm01110
Organism: Bordetella bronchiseptica MO149 (Prokaryotes > Bacteria > Betaproteobacteria > Bordetella)
Derived from the reference map by orthology, which does not show that the pathway is active here.

Further reactions
- L-Proline <=> (S)-1-Pyrroline-5-carboxylate. L-Proline + Quinone <=> (S)-1-Pyrroline-5-carboxylate + Hydroquinone (R01253, EC 1.5.5.2). Catalysed by RHH-type transcriptional regulator, proline utilization regulon repressor / proline dehydrogenase / delta 1-pyrroline-5-carboxylate dehydrogenase: putA (BN115_3011).
- ATP + Glycerol <=> ADP + sn-Glycerol 3-phosphate (R00847, EC 2.7.1.30). Catalysed by glycerol kinase: glpK (BN115_4118).
- Links D-Glyceraldehyde and D-Glycerate. D-Glyceraldehyde + NAD+ + H2O <=> D-Glycerate + NADH + H+ (R01752, EC 1.2.1.3). Catalysed by aldehyde dehydrogenase (NAD+): BN115_0718, BN115_4622.
- CDP-diacylglycerol <=> Phosphatidylserine. CDP-diacylglycerol + L-Serine <=> CMP + Phosphatidylserine (R01800, EC 2.7.8.8). Catalysed by CDP-diacylglycerol---serine O-phosphatidyltransferase: pssA (BN115_3556).
- Phosphatidylserine <=> Phosphatidylethanolamine. Phosphatidylserine <=> Phosphatidylethanolamine + CO2 (R02055, EC 4.1.1.65). Catalysed by phosphatidylserine decarboxylase: psd (BN115_2250).
- Phosphatidate <=> CDP-diacylglycerol. CTP + Phosphatidate <=> Diphosphate + CDP-diacylglycerol (R01799, EC 2.7.7.41). Catalysed by phosphatidate cytidylyltransferase: cdsA (BN115_2513).
- Phosphatidate <=> 1-Acyl-sn-glycerol 3-phosphate. Phosphatidate + CoA <=> 1-Acyl-sn-glycerol 3-phosphate + Acyl-CoA (R02241, EC 2.3.1.51). Catalysed by 1-acyl-sn-glycerol-3-phosphate acyltransferase: BN115_3781, BN115_4077.
- Phosphatidylcholine <=> 1,2-Diacyl-sn-glycerol. Phosphatidylcholine + H2O <=> 1,2-Diacyl-sn-glycerol + Choline phosphate (R01312, EC 3.1.4.3). Catalysed by phospholipase C: BN115_3193.
- 1,2-Diacyl-sn-glycerol <=> Phosphatidate. ATP + 1,2-Diacyl-sn-glycerol <=> ADP + Phosphatidate (R02240, EC 2.7.1.107). Catalysed by diacylglycerol kinase (ATP): dgkA (BN115_0918).
- Phosphatidylethanolamine <=> 1,2-Diacyl-sn-glycerol. Phosphatidylethanolamine + H2O <=> 1,2-Diacyl-sn-glycerol + Ethanolamine phosphate (R02052, EC 3.1.4.3). Catalysed by phospholipase C: BN115_3193.
- ADP <=> ATP. ATP + NDP <=> ADP + Nucleoside triphosphate (R00331, EC 2.7.4.6). Catalysed by nucleoside-diphosphate kinase: ndk (BN115_1972).
- L-Ornithine <=> L-Glutamate 5-semialdehyde. L-Ornithine + 2-Oxoglutarate <=> L-Glutamate 5-semialdehyde + L-Glutamate (R00667, EC 2.6.1.13). Catalysed by ornithine--oxo-acid transaminase: BN115_0802.
- L-Glutamate 5-semialdehyde <=> L-Glutamyl 5-phosphate. L-Glutamate 5-semialdehyde + Orthophosphate + NADP+ <=> L-Glutamyl 5-phosphate + NADPH + H+ (R03313, EC 1.2.1.41). Catalysed by glutamate-5-semialdehyde dehydrogenase: proA (BN115_1771).
- N-Acetyl-L-glutamate 5-semialdehyde <=> N-Acetyl-L-glutamate 5-phosphate. N-Acetyl-L-glutamate 5-semialdehyde + Orthophosphate + NADP+ <=> N-Acetyl-L-glutamate 5-phosphate + NADPH + H+ (R03443, EC 1.2.1.38). Catalysed by N-acetyl-gamma-glutamyl-phosphate reductase: argC (BN115_4031).
- sn-Glycerol 3-phosphate <=> Glycerone phosphate. sn-Glycerol 3-phosphate + NAD+ <=> Glycerone phosphate + NADH + H+ (R00842, EC 1.1.1.94). Catalysed by glycerol-3-phosphate dehydrogenase (NAD(P)+): gpsA (BN115_0279).
- sn-Glycerol 3-phosphate <=> Glycerone phosphate. sn-Glycerol 3-phosphate + NADP+ <=> Glycerone phosphate + NADPH + H+ (R00844, EC 1.1.1.94). Catalysed by glycerol-3-phosphate dehydrogenase (NAD(P)+): gpsA.
- sn-Glycerol 3-phosphate <=> Glycerone phosphate. sn-Glycerol 3-phosphate + FAD <=> Glycerone phosphate + FADH2 (R00848, EC 1.1.5.3). Catalysed by glycerol-3-phosphate dehydrogenase: BN115_2088.
- sn-Glycerol 3-phosphate <=> 1-Acyl-sn-glycerol 3-phosphate. Acyl phosphate + sn-Glycerol 3-phosphate <=> 1-Acyl-sn-glycerol 3-phosphate + Orthophosphate (R12241, EC 2.3.1.275). Catalysed by acyl phosphate:glycerol-3-phosphate acyltransferase: BN115_2127.
- D-Ribulose 5-phosphate <=> D-Xylulose 5-phosphate (R01529, EC 5.1.3.1). Catalysed by ribulose-phosphate 3-epimerase: cbbeP (BN115_4300).
- 2-Polyprenyl-6-methoxyphenol <=> 2-Polyprenyl-6-methoxy-1,4-benzoquinone. 2-Polyprenyl-6-methoxyphenol + Oxygen <=> 2-Polyprenyl-6-methoxy-1,4-benzoquinone + H2O (R08773, EC 1.14.13.-). Catalysed by 2-octaprenyl-6-methoxyphenol hydroxylase: BN115_3687.
- 2-Polyprenyl-6-methoxy-1,4-benzoquinone <=> 2-Polyprenyl-3-methyl-6-methoxy-1,4-benzoquinone. 2-Polyprenyl-6-methoxy-1,4-benzoquinone + S-Adenosyl-L-methionine <=> 2-Polyprenyl-3-methyl-6-methoxy-1,4-benzoquinone + S-Adenosyl-L-homocysteine (R08774). Catalysed by demethylmenaquinone methyltransferase / 2-methoxy-6-polyprenyl-1,4-benzoquinol methylase: ubiE.
- 2-Polyprenyl-3-methyl-6-methoxy-1,4-benzoquinone <=> 2-Polyprenyl-3-methyl-5-hydroxy-6-methoxy-1,4-benzoquinone. 2-Polyprenyl-3-methyl-6-methoxy-1,4-benzoquinone + Reduced acceptor + Oxygen <=> 2-Polyprenyl-3-methyl-5-hydroxy-6-methoxy-1,4-benzoquinone + Acceptor + H2O (R08775, EC 1.14.13.-). Catalysed by 3-demethoxyubiquinol 3-hydroxylase: BN115_0843.
- D-Fructose 1,6-bisphosphate <=> Glycerone phosphate + D-Glyceraldehyde 3-phosphate (R01068, EC 4.1.2.13). Catalysed by fructose-bisphosphate aldolase, class II: cbbA (BN115_1366).
- D-Glyceraldehyde 3-phosphate <=> Glycerone phosphate (R01015, EC 5.3.1.1). Catalysed by triosephosphate isomerase (TIM): tpiA (BN115_3548).
- D-Glyceraldehyde 3-phosphate <=> 3-Phospho-D-glyceroyl phosphate. D-Glyceraldehyde 3-phosphate + Orthophosphate + NAD+ <=> 3-Phospho-D-glyceroyl phosphate + NADH + H+ (R01061, EC 1.2.1.12). Catalysed by glyceraldehyde 3-phosphate dehydrogenase (phosphorylating): hexC (BN115_1339).
- D-Glyceraldehyde 3-phosphate + D-Fructose 6-phosphate <=> D-Erythrose 4-phosphate + D-Xylulose 5-phosphate. D-Fructose 6-phosphate + D-Glyceraldehyde 3-phosphate <=> D-Erythrose 4-phosphate + D-Xylulose 5-phosphate (R01067, EC 2.2.1.1). Catalysed by transketolase: tktA (BN115_1338).
- D-Glyceraldehyde 3-phosphate + Sedoheptulose 7-phosphate <=> D-Xylulose 5-phosphate + D-Ribose 5-phosphate. Sedoheptulose 7-phosphate + D-Glyceraldehyde 3-phosphate <=> D-Ribose 5-phosphate + D-Xylulose 5-phosphate (R01641, EC 2.2.1.1). Catalysed by transketolase: tktA.
- D-Ribose 5-phosphate <=> 5-Phospho-alpha-D-ribose 1-diphosphate. ATP + D-Ribose 5-phosphate <=> AMP + 5-Phospho-alpha-D-ribose 1-diphosphate (R01049, EC 2.7.6.1). Catalysed by ribose-phosphate pyrophosphokinase: prsA (BN115_0870).
- D-Ribose 5-phosphate <=> D-Ribulose 5-phosphate (R01056, EC 5.3.1.6). Catalysed by ribose 5-phosphate isomerase A: rpiA (BN115_3195).
- D-Glyceraldehyde 3-phosphate + Sedoheptulose 7-phosphate <=> D-Erythrose 4-phosphate + D-Fructose 6-phosphate. Sedoheptulose 7-phosphate + D-Glyceraldehyde 3-phosphate <=> D-Erythrose 4-phosphate + D-Fructose 6-phosphate (R08575, EC 2.2.1.2). Catalysed by transaldolase: talB (BN115_1404).
- D-Fructose 6-phosphate <=> D-Fructose 1,6-bisphosphate. D-Fructose 1,6-bisphosphate + H2O <=> D-Fructose 6-phosphate + Orthophosphate (R00762, EC 3.1.3.11). Catalysed by fructose-1,6-bisphosphatase I: fbp (BN115_3108).
- L-2-Aminoadipate <=> 2-Oxoadipate. L-2-Aminoadipate + 2-Oxoglutarate <=> 2-Oxoadipate + L-Glutamate (R01939, EC 2.6.1.39). Catalysed by 2-aminoadipate transaminase: BN115_0098, BN115_0225.
- 2-Oxoadipate <=> Glutaryl-CoA. 2-Oxoadipate + CoA + NAD+ <=> Glutaryl-CoA + CO2 + NADH + H+ (R01933, EC 1.2.1.-). Catalysed by dihydrolipoyl dehydrogenase: BN115_2138, lpdA, odhL; 2-oxoglutarate dehydrogenase E2 component (dihydrolipoamide succinyltransferase): odhB.
- Glutaryl-CoA <=> Crotonoyl-CoA. Glutaryl-CoA + Electron-transferring flavoprotein <=> Crotonoyl-CoA + Reduced electron-transferring flavoprotein + CO2 (R02488, EC 1.3.8.6). Catalysed by glutaryl-CoA dehydrogenase: gcdH (BN115_0637), gcdH (BN115_1385).
- Indole <=> L-Tryptophan. L-Serine + Indole <=> L-Tryptophan + H2O (R00674, EC 4.2.1.20). Catalysed by tryptophan synthase alpha chain: trpA; tryptophan synthase beta chain: trpB.
- L-Arginine <=> Urea + L-Ornithine. L-Arginine + H2O <=> L-Ornithine + Urea (R00551, EC 3.5.3.1). Catalysed by arginase: BN115_0803.
- L-Arginine <=> Agmatine. L-Arginine <=> Agmatine + CO2 (R00566, EC 4.1.1.19). Catalysed by arginine decarboxylase: BN115_0818.
- Agmatine <=> Putrescine. Agmatine + H2O <=> Putrescine + Urea (R01157, EC 3.5.3.11). Catalysed by agmatinase: BN115_1378, BN115_2416.
- Prephenate <=> 3-(4-Hydroxyphenyl)pyruvate. Prephenate + NAD+ <=> 3-(4-Hydroxyphenyl)pyruvate + CO2 + NADH + H+ (R01728, EC 1.3.1.12). Catalysed by prephenate dehydrogenase: tyrA (BN115_3258).
- Isocitrate <=> Oxalosuccinate. Isocitrate + NADP+ <=> Oxalosuccinate + NADPH + H+ (R01899, EC 1.1.1.42). Catalysed by isocitrate dehydrogenase: icdA (BN115_3600).
- Oxalosuccinate <=> 2-Oxoglutarate. Oxalosuccinate <=> 2-Oxoglutarate + CO2 (R00268, EC 1.1.1.42). Catalysed by isocitrate dehydrogenase: icdA.
- (S)-Malate <=> Fumarate. (S)-Malate <=> Fumarate + H2O (R01082, EC 4.2.1.2). Catalysed by fumarate hydratase, class I: BN115_3770; fumarate hydratase subunit alpha: BN115_0341; fumarate hydratase subunit beta: BN115_0340; fumarate hydratase, class II: fumC (BN115_3743).
- D-Glucose 1-phosphate <=> alpha-D-Glucose 6-phosphate (R00959, EC 5.4.2.2). Catalysed by phosphomannomutase / phosphoglucomutase: pgm.
- alpha-D-Glucose 6-phosphate <=> beta-D-Glucose 6-phosphate (R02739, EC 5.3.1.9). Catalysed by glucose-6-phosphate isomerase: pgi (BN115_0853), pgi (BN115_1703).
- alpha-D-Glucose 6-phosphate <=> beta-D-Fructose 6-phosphate (R02740, EC 5.3.1.9). Catalysed by glucose-6-phosphate isomerase: pgi.
- alpha-D-Glucose 6-phosphate <=> D-Fructose 6-phosphate (R13199, EC 5.3.1.9). Catalysed by glucose-6-phosphate isomerase: pgi.
- D-Glucose 1-phosphate <=> D-Glucose 6-phosphate (R08639, EC 5.4.2.2). Catalysed by phosphomannomutase / phosphoglucomutase: pgm.
- D-Glucono-1,5-lactone <=> D-Gluconic acid. D-Glucono-1,5-lactone + H2O <=> D-Gluconic acid (R01519, EC 3.1.1.17). Catalysed by gluconolactonase: BN115_0696, BN115_0998.
- D-Glucose 6-phosphate <=> D-Fructose 6-phosphate (R00771, EC 5.3.1.9). Catalysed by glucose-6-phosphate isomerase: pgi.
- 1D-myo-Inositol 3-phosphate <=> myo-Inositol. 1D-myo-Inositol 3-phosphate + H2O <=> myo-Inositol + Orthophosphate (R01187, EC 3.1.3.25). Catalysed by myo-inositol-1(or 4)-monophosphatase: suhB (BN115_1631), BN115_3856.
- Starch <=> D-Glucose 1-phosphate. Starch + Orthophosphate <=> Amylose + D-Glucose 1-phosphate (R02111, EC 2.4.1.1). Catalysed by 4-alpha-glucanotransferase: malQ (BN115_2278).
- Starch <=> Maltose + Dextrin. Starch <=> Dextrin + Maltose (R02112, EC 3.2.1.1). Catalysed by maltose alpha-D-glucosyltransferase / alpha-amylase: BN115_2282.
- Maltodextrin <=> Maltose. Maltodextrin + H2O <=> Maltose (R11262, EC 3.2.1.1). Catalysed by maltose alpha-D-glucosyltransferase / alpha-amylase: BN115_2282.
- L-Homoserine <=> O-Succinyl-L-homoserine. Succinyl-CoA + L-Homoserine <=> CoA + O-Succinyl-L-homoserine (R01777, EC 2.3.1.46). Catalysed by homoserine O-acetyltransferase/O-succinyltransferase: metX (BN115_4231).
- Succinate <=> Succinyl-CoA. ATP + Succinate + CoA <=> ADP + Orthophosphate + Succinyl-CoA (R00405, EC 6.2.1.5). Catalysed by succinyl-CoA synthetase alpha subunit: sucD (BN115_2954); succinyl-CoA synthetase beta subunit: sucC (BN115_2955).
- Succinate <=> Fumarate. Quinone + Succinate <=> Hydroquinone + Fumarate (R02164, EC 1.3.5.1). Catalysed by succinate dehydrogenase flavoprotein subunit: sdhA (BN115_1558), sdhA (BN115_3351); succinate dehydrogenase iron-sulfur subunit: sdhB (BN115_3350); succinate dehydrogenase cytochrome b subunit: sdhC (BN115_3353); succinate dehydrogenase membrane anchor subunit: sdhD (BN115_3352).
- Succinate <=> Succinyl-CoA. Succinyl-CoA + Acetate <=> Acetyl-CoA + Succinate (R10343, EC 2.8.3.18). Catalysed by succinyl-CoA:acetate CoA-transferase: BN115_1763.
- L-Threonine <=> Glycine. L-Threonine <=> Glycine + Acetaldehyde (R00751, EC 4.1.2.48). Catalysed by threonine aldolase: ltaE (BN115_3395).
- L-Threonine <=> 2-Oxobutanoate. L-Threonine <=> 2-Oxobutanoate + Ammonia (R00996, EC 4.3.1.19). Catalysed by threonine dehydratase: ilvA, BN115_1270, tdcB.
- Penicillin <=> Penicilloic acid. Penicillin + H2O <=> Penicilloic acid (R06363, EC 3.5.2.6). Catalysed by beta-lactamase class A: BN115_2987.
- Fe-coproporphyrin III <=> Coproporphyrin III. Fe-coproporphyrin III + 2 H+ <=> Coproporphyrin III + Fe2+ (R11329, EC 4.99.1.9). Catalysed by protoporphyrin/coproporphyrin ferrochelatase: hemH.
- Aminofructose 6-phosphate <=> Iminoerythrose 4-phosphate. Aminofructose 6-phosphate + D-Ribose 5-phosphate <=> Iminoerythrose 4-phosphate + Sedoheptulose 7-phosphate (R06590, EC 2.2.1.1). Catalysed by transketolase: tktA.
- AMP <=> ADP. ATP + AMP <=> 2 ADP (R00127, EC 2.7.4.3). Catalysed by adenylate kinase: adK (BN115_3030).
- IMP <=> 1-(5'-Phosphoribosyl)-5-formamido-4-imidazolecarboxamide. IMP + H2O <=> 1-(5'-Phosphoribosyl)-5-formamido-4-imidazolecarboxamide (R01127, EC 3.5.4.10). Catalysed by phosphoribosylaminoimidazolecarboxamide formyltransferase / IMP cyclohydrolase: purH (BN115_3690).
- IMP <=> Xanthosine 5'-phosphate. IMP + NAD+ + H2O <=> Xanthosine 5'-phosphate + NADH + H+ (R01130, EC 1.1.1.205). Catalysed by IMP dehydrogenase: guaB (BN115_2773).
- Xanthosine 5'-phosphate <=> Xanthosine. Xanthosine 5'-phosphate + H2O <=> Xanthosine + Orthophosphate (R02719, EC 3.1.3.5). Catalysed by 5'-nucleotidase: BN115_0420; 5'/3'-nucleotidase: surE (BN115_2128).
- L-Asparagine <=> L-Aspartate. L-Asparagine + H2O <=> L-Aspartate + Ammonia (R00485, EC 3.5.1.1). Catalysed by L-asparaginase: ansB (BN115_0006); L-asparaginase / beta-aspartyl-peptidase: BN115_3386.
- Sulfate <=> Adenylyl sulfate. ATP + Sulfate <=> Diphosphate + Adenylyl sulfate (R00529, EC 2.7.7.4). Catalysed by sulfate adenylyltransferase subunit 1: cysN (BN115_3235); sulfate adenylyltransferase subunit 2: cysD (BN115_3236).
- L-Asparagine <=> L-Aspartate. ATP + L-Aspartate + L-Glutamine + H2O <=> AMP + Diphosphate + L-Asparagine + L-Glutamate (R00578, EC 6.3.5.4). Catalysed by asparagine synthase (glutamine-hydrolysing): wbmI (BN115_0120), wbmCC (BN115_0121), wbmC (BN115_0131), BN115_0849.
- N-Acetylornithine <=> L-Ornithine. N-Acetylornithine + H2O <=> Acetate + L-Ornithine (R00669, EC 3.5.1.16). Catalysed by acetylornithine deacetylase: BN115_3447, BN115_4468.
- (S)-Lactate <=> Pyruvate. (S)-Lactate + NAD+ <=> Pyruvate + NADH + H+ (R00703, EC 1.1.1.27). Catalysed by L-lactate dehydrogenase: ldh (BN115_4201).
- Ethanol <=> Acetaldehyde. Ethanol + NAD+ <=> Acetaldehyde + NADH + H+ (R00754, EC 1.1.1.1). Catalysed by S-(hydroxymethyl)glutathione dehydrogenase / alcohol dehydrogenase: adhI (BN115_4507).
- 5-Phosphoribosylamine <=> 5-Phospho-alpha-D-ribose 1-diphosphate. 5-Phosphoribosylamine + Diphosphate + L-Glutamate <=> L-Glutamine + 5-Phospho-alpha-D-ribose 1-diphosphate + H2O (R01072, EC 2.4.2.14). Catalysed by amidophosphoribosyltransferase: purF (BN115_2523).
- L-Leucine <=> 4-Methyl-2-oxopentanoate. L-Leucine + 2-Oxoglutarate <=> 4-Methyl-2-oxopentanoate + L-Glutamate (R01090, EC 2.6.1.42). Catalysed by branched-chain amino acid aminotransferase: BN115_3464, ilvE.
- Butanoyl-CoA <=> Crotonoyl-CoA. Butanoyl-CoA + FAD <=> FADH2 + Crotonoyl-CoA (R01175, EC 1.3.8.7). Catalysed by acyl-CoA dehydrogenase: BN115_0554, BN115_0564, BN115_0592, BN115_1047, BN115_1227, BN115_2020, BN115_2830, BN115_3933, BN115_4090, BN115_4377.
- Apo-[acyl-carrier protein] <=> Acyl-carrier protein. CoA + Apo-[acyl-carrier protein] <=> Adenosine 3',5'-bisphosphate + Acyl-carrier protein (R01625, EC 2.7.8.7). Catalysed by holo-[acyl-carrier protein] synthase: acpS (BN115_1806).
- (S)-3-Hydroxybutanoyl-CoA <=> Acetoacetyl-CoA. (S)-3-Hydroxybutanoyl-CoA + NAD+ <=> Acetoacetyl-CoA + NADH + H+ (R01975, EC 1.1.1.35). Catalysed by 3-hydroxyacyl-CoA dehydrogenase / enoyl-CoA hydratase / 3-hydroxybutyryl-CoA epimerase: BN115_1696.
- N-Acetylornithine <=> N-Acetyl-L-glutamate 5-semialdehyde. N-Acetylornithine + 2-Oxoglutarate <=> N-Acetyl-L-glutamate 5-semialdehyde + L-Glutamate (R02283, EC 2.6.1.11). Catalysed by acetylornithine/N-succinyldiaminopimelate aminotransferase: argD (BN115_3047), argM (BN115_4608).
- (S)-3-Hydroxybutanoyl-CoA <=> Crotonoyl-CoA. (S)-3-Hydroxybutanoyl-CoA <=> Crotonoyl-CoA + H2O (R03026, EC 4.2.1.150, 4.2.1.17). Catalysed by enoyl-CoA hydratase: BN115_4290; short-chain-enoyl-CoA hydratase: BN115_0444, BN115_0638, BN115_0979, BN115_0988, BN115_1036, BN115_1175, BN115_1454, BN115_2964, BN115_3987, BN115_4379, BN115_4432, BN115_4475; 3-hydroxyacyl-CoA dehydrogenase / enoyl-CoA hydratase / 3-hydroxybutyryl-CoA epimerase: BN115_1696.
- (S)-2-Methylbutanoyl-CoA <=> 2-Methylbut-2-enoyl-CoA. (S)-2-Methylbutanoyl-CoA + Acceptor <=> 2-Methylbut-2-enoyl-CoA + Reduced acceptor (R03172, EC 1.3.8.7). Catalysed by acyl-CoA dehydrogenase: BN115_0554, BN115_0564, BN115_0592, BN115_1047, BN115_1227, BN115_2020, BN115_2830, BN115_3933, BN115_4090, BN115_4377.
- (S,S)-Butane-2,3-diol <=> (S)-Acetoin. (S,S)-Butane-2,3-diol + NAD+ <=> (S)-Acetoin + NADH + H+ (R03707, EC 1.1.1.76). Catalysed by meso-butanediol dehydrogenase / (S,S)-butanediol dehydrogenase / diacetyl reductase: BN115_1650, BN115_2422.
- 5-Phosphoribosylamine <=> 5'-Phosphoribosylglycinamide. ATP + 5-Phosphoribosylamine + Glycine <=> ADP + Orthophosphate + 5'-Phosphoribosylglycinamide (R04144, EC 6.3.4.13). Catalysed by phosphoribosylamine---glycine ligase: purD (BN115_3166).
- 5'-Phosphoribosylglycinamide <=> 5'-Phosphoribosyl-N-formylglycinamide. 10-Formyltetrahydrofolate + 5'-Phosphoribosylglycinamide <=> Tetrahydrofolate + 5'-Phosphoribosyl-N-formylglycinamide (R04325, EC 2.1.2.2). Catalysed by phosphoribosylglycinamide formyltransferase 1: purN (BN115_2862).
- 5'-Phosphoribosyl-N-formylglycinamide <=> 2-(Formamido)-N1-(5'-phosphoribosyl)acetamidine. ATP + 5'-Phosphoribosyl-N-formylglycinamide + L-Glutamine + H2O <=> ADP + Orthophosphate + 2-(Formamido)-N1-(5'-phosphoribosyl)acetamidine + L-Glutamate (R04463, EC 6.3.5.3). Catalysed by phosphoribosylformylglycinamidine synthase: purL (BN115_2787).
- 2-(Formamido)-N1-(5'-phosphoribosyl)acetamidine <=> Aminoimidazole ribotide. ATP + 2-(Formamido)-N1-(5'-phosphoribosyl)acetamidine <=> ADP + Orthophosphate + Aminoimidazole ribotide (R04208, EC 6.3.3.1). Catalysed by phosphoribosylformylglycinamidine cyclo-ligase: purM (BN115_3749).
- Aminoimidazole ribotide <=> 5-Carboxyamino-1-(5-phospho-D-ribosyl)imidazole. ATP + Aminoimidazole ribotide + HCO3- <=> ADP + Orthophosphate + 5-Carboxyamino-1-(5-phospho-D-ribosyl)imidazole (R07404, EC 6.3.4.18). Catalysed by 5-(carboxyamino)imidazole ribonucleotide synthase: purK (BN115_1374).
- 5-Carboxyamino-1-(5-phospho-D-ribosyl)imidazole <=> 1-(5-Phospho-D-ribosyl)-5-amino-4-imidazolecarboxylate (R07405, EC 5.4.99.18). Catalysed by 5-(carboxyamino)imidazole ribonucleotide mutase: purE (BN115_1373).
- 1-(5-Phospho-D-ribosyl)-5-amino-4-imidazolecarboxylate <=> 1-(5'-Phosphoribosyl)-5-amino-4-(N-succinocarboxamide)-imidazole. ATP + 1-(5-Phospho-D-ribosyl)-5-amino-4-imidazolecarboxylate + L-Aspartate <=> ADP + Orthophosphate + 1-(5'-Phosphoribosyl)-5-amino-4-(N-succinocarboxamide)-imidazole (R04591, EC 6.3.2.6). Catalysed by phosphoribosylaminoimidazole-succinocarboxamide synthase: purC (BN115_1368).
- 1-(5'-Phosphoribosyl)-5-amino-4-(N-succinocarboxamide)-imidazole <=> 1-(5'-Phosphoribosyl)-5-amino-4-imidazolecarboxamide. 1-(5'-Phosphoribosyl)-5-amino-4-(N-succinocarboxamide)-imidazole <=> Fumarate + 1-(5'-Phosphoribosyl)-5-amino-4-imidazolecarboxamide (R04559, EC 4.3.2.2). Catalysed by adenylosuccinate lyase: purB (BN115_3084).
- 1-(5'-Phosphoribosyl)-5-amino-4-imidazolecarboxamide <=> 1-(5'-Phosphoribosyl)-5-formamido-4-imidazolecarboxamide. 10-Formyltetrahydrofolate + 1-(5'-Phosphoribosyl)-5-amino-4-imidazolecarboxamide <=> Tetrahydrofolate + 1-(5'-Phosphoribosyl)-5-formamido-4-imidazolecarboxamide (R04560, EC 2.1.2.3). Catalysed by phosphoribosylaminoimidazolecarboxamide formyltransferase / IMP cyclohydrolase: purH.
- 5'-Phosphoribosylglycinamide <=> 5'-Phosphoribosyl-N-formylglycinamide. Formate + ATP + 5'-Phosphoribosylglycinamide <=> ADP + Orthophosphate + 5'-Phosphoribosyl-N-formylglycinamide (R06974, EC 6.3.1.21). Catalysed by phosphoribosylglycinamide formyltransferase 2: purT (BN115_4177).
- (2S,3S)-3-Hydroxy-2-methylbutanoyl-CoA <=> 2-Methylacetoacetyl-CoA. (2S,3S)-3-Hydroxy-2-methylbutanoyl-CoA + NAD+ <=> 2-Methylacetoacetyl-CoA + NADH + H+ (R04203, EC 1.1.1.35). Catalysed by 3-hydroxyacyl-CoA dehydrogenase / enoyl-CoA hydratase / 3-hydroxybutyryl-CoA epimerase: BN115_1696.
- (2S,3S)-3-Hydroxy-2-methylbutanoyl-CoA <=> 2-Methylbut-2-enoyl-CoA. (2S,3S)-3-Hydroxy-2-methylbutanoyl-CoA <=> 2-Methylbut-2-enoyl-CoA + H2O (R04204, EC 4.2.1.17). Catalysed by enoyl-CoA hydratase: BN115_4290; 3-hydroxyacyl-CoA dehydrogenase / enoyl-CoA hydratase / 3-hydroxybutyryl-CoA epimerase: BN115_1696.
- 2-Octaprenyl-6-methoxy-1,4-benzoquinone <=> 2-Octaprenyl-3-methyl-6-methoxy-1,4-benzoquinone. 2-Octaprenyl-6-methoxy-1,4-benzoquinone + S-Adenosyl-L-methionine <=> 2-Octaprenyl-3-methyl-6-methoxy-1,4-benzoquinone + S-Adenosyl-L-homocysteine (R04990). Catalysed by demethylmenaquinone methyltransferase / 2-methoxy-6-polyprenyl-1,4-benzoquinol methylase: ubiE.
- 2-Octaprenyl-3-methyl-5-hydroxy-6-methoxy-1,4-benzoquinone <=> Ubiquinone-8. 2-Octaprenyl-3-methyl-5-hydroxy-6-methoxy-1,4-benzoquinone + S-Adenosyl-L-methionine <=> Ubiquinone-8 + S-Adenosyl-L-homocysteine (R05614, EC 2.1.1.64). Catalysed by 2-polyprenyl-6-hydroxyphenyl methylase / 3-demethylubiquinone-9 3-methyltransferase: ubiG.
- meso-2,3-Butanediol <=> (R)-Acetoin. meso-2,3-Butanediol + NAD+ <=> (R)-Acetoin + NADH + H+ (R10505, EC 1.1.1.-). Catalysed by meso-butanediol dehydrogenase / (S,S)-butanediol dehydrogenase / diacetyl reductase: BN115_1650, BN115_2422.
- UDP-glucose <=> D-Glucose 1-phosphate. UTP + D-Glucose 1-phosphate <=> Diphosphate + UDP-glucose (R00289, EC 2.7.7.9). Catalysed by UTP--glucose-1-phosphate uridylyltransferase: BN115_3680.
- Prephytoene diphosphate <=> all-trans-Phytoene + Diphosphate (R07270, EC 2.5.1.32). Catalysed by 15-cis-phytoene synthase: BN115_1878.
- Enzyme N6-(dihydrolipoyl)lysine + NAD+ <=> Enzyme N6-(lipoyl)lysine + NADH + H+ (R07618, EC 1.8.1.4). Catalysed by dihydrolipoyl dehydrogenase: BN115_2138, lpdA, odhL.
- Pre-alcaligin + ATP <=> Alcaligin + Diphosphate + AMP (R13592, EC 6.3.2.-). Catalysed by alcaligin synthetase: alcC (BN115_3567).

Other genes on the map
- BN115_3431: putative fatty acid synthesis protein [K03621; EC 2.3.1.274]
- alcB (BN115_3566): hydroxyputrescine acyltransferase [K28708; EC 2.3.1.-]

Modules complete in this genome
- Valine/isoleucine biosynthesis, pyruvate => valine / 2-oxobutanoate => isoleucine (M00019)
- Shikimate pathway, phosphoenolpyruvate + erythrose-4P => chorismate (M00022)
- Tryptophan biosynthesis, chorismate => tryptophan (M00023)
- Phenylalanine biosynthesis, chorismate => phenylpyruvate => phenylalanine (M00024)
- Histidine biosynthesis, PRPP => histidine (M00026)
- Glyoxylate cycle (M00012)
- Ubiquinone biosynthesis, prokaryotes, chorismate (+ polyprenyl-PP) => ubiquinol (M00117)
- Pantothenate biosynthesis, valine/L-aspartate => pantothenate (M00119)
- Threonine biosynthesis, aspartate => homoserine => threonine (M00018)
- Heme biosynthesis, plants and bacteria, glutamate => heme (M00121)
- Leucine biosynthesis, 2-oxoisovalerate => 2-oxoisocaproate (M00432)
- Siroheme biosynthesis, glutamyl-tRNA => siroheme (M00846)

Related pathways
- Glycolysis / Gluconeogenesis; Citrate cycle (TCA cycle); Pentose phosphate pathway; Ascorbate and aldarate metabolism; Mycolic acid biosynthesis; Ubiquinone and other terpenoid-quinone biosynthesis; Arginine biosynthesis; Purine metabolism; Alanine, aspartate and glutamate metabolism; Glycine, serine and threonine metabolism; Monobactam biosynthesis; Cysteine and methionine metabolism; Valine, leucine and isoleucine degradation; Valine, leucine and isoleucine biosynthesis; Lysine biosynthesis; Carbapenem biosynthesis; Histidine metabolism; Tryptophan metabolism; Phenylalanine, tyrosine and tryptophan biosynthesis; Novobiocin biosynthesis; Phosphonate and phosphinate metabolism; Cyanoamino acid metabolism; Starch and sucrose metabolism; Streptomycin biosynthesis; Polyketide sugar unit biosynthesis; Glycerolipid metabolism; Glycerophospholipid metabolism; alpha-Linolenic acid metabolism; Glyoxylate and dicarboxylate metabolism; Butanoate metabolism; Riboflavin metabolism; Pantothenate and CoA biosynthesis; Porphyrin metabolism; Terpenoid backbone biosynthesis; Carotenoid biosynthesis; Biosynthesis of various siderophores; Biosynthesis of various antibiotics; Biosynthesis of various plant secondary metabolites
